One subsystem of Gut microbiome atlas model msp_0184, a genome-scale metabolic model of Culturomica massiliensis (metagenomic species pangenome msp_0184): 10 reactions.
The model file names no subsystems; reactions are grouped by the subsystem or pathway that their identifiers have in BiGG, VMH, KEGG or MetaCyc, so a group may be only a fragment of its pathway.

1. hydrogen-peroxide:hydrogen-peroxide oxidoreductase, EC 1.11.1.6
   2 H2O2 → 2 H2O + O2  (cytosol)

2. 4-Hydroxy-2-oxoglutarate glyoxylate-lyase, EC 4.1.3.16, 4.1.1.3, 4.1.2.14
   4-Hydroxy-2-oxoglutarate → Pyruvate + Glyoxalate  (cytosol)

3. Glycolate:NADP+ oxidoreductase, EC 1.1.1.79, 1.1.1.26
   NADPH + Glyoxalate + H+ → NADP + Glycolate  (cytosol)

4. (S)-2-Hydroxy-acid:oxygen 2-oxidoreductase, EC 1.1.3.15
   O2 + Glycolate → H2O2 + Glyoxalate  (cytosol)

5. Glycolate:NAD+ oxidoreductase, EC 1.1.1.26, 1.1.1.29
   NADH + Glyoxalate + H+ → NAD + Glycolate  (cytosol)

6. Formate:NAD+ oxidoreductase, EC 1.2.1.2
   NAD + Formate → NADH + CO2  (cytosol)

7. glycine synthase, EC 2.1.2.10
   NAD + Glycine + Tetrahydrofolate ⇌ NADH + CO2 + NH3 + 5-10-Methylenetetrahydrofolate  (cytosol)

8. 2-Phosphoglycolate phosphohydrolase, EC 3.1.3.18
   H2O + 2-Phosphoglycolate → Phosphate + H+ + Glycolate  (cytosol)

9. Glycol:NAD+ oxidoreductase, EC 1.1.1.77
   NAD + 1,2-Ethanediol ⇌ NADH + H+ + Glycolaldehyde  (cytosol)

10. L-Glutamate:ferredoxin oxidoreductase (transaminating), EC 1.4.7.1
   2-Oxoglutarate + L-Glutamine + 2 H+ + 2 Reducedferredoxin → 2 L-Glutamate + 2 Oxidizedferredoxin  (cytosol)

Subsystem: Glyoxylate and dicarboxylate metabolism